One subsystem of AGORA2 Escherichia coli KTE196, a genome-scale metabolic model of Escherichia coli KTE196, version 2.01: 15 reactions and 29 genes.

1. ADP:alpha-D-aldose-1-phosphate adenylyltransferase
   ADP + beta-L-Aldose 1-phosphate <=> ADP-aldose + hydrogenphosphate  (cytosol)
   Genes: WP_001090361.1

2. Amide hydrolase
   Amide + Water <=> R total + Ammonium  (cytosol)
   Genes: WP_001612133.1 or A153_RS21190

3. cyclic 2,3-diphosphoglycerate synthase
   2,3-bisphosphonato-D-glycerate(5-) + ATP + proton <=> ADP + Cyclic 2,3-bisphospho-D-glycerate + hydrogenphosphate  (cytosol)
   Genes: A153_RS05145 or WP_001219242.1

4. D-Glyceraldehyde 3-phosphate phosphatase
   L-arginine + Glyceraldehyde 3-phosphate <=> proton + L-N2-(2-Carboxyethyl)arginine + hydrogenphosphate  (cytosol)
   Genes: A153_RS02900 or WP_000357259.1

5. Carboxylic Acid Dissociation, EC 4.2.1.1
   Carbon dioxide + Water <=> proton + Bicarbonate  (cytosol)
   Genes: WP_000658652.1 or A153_RS18175 or A153_RS17170 or WP_000651599.1

6. Peptidylproline Cis-Trans-Isomerase, EC 5.2.1.8
   Peptidylproline-(Omega=0) <=> Peptidylproline-(Omega=180)  (cytosol)
   Genes: WP_000861334.1

7. Aminoacyl-tRNA Aminoacylhydrolase, EC 3.1.1.29
   N-Substituted-Aminoacyl-tRNA + Water => N-Substituted-Amino-Acid + tRNA  (cytosol)
   Genes: A153_RS21880

8. S-Adenosyl-L-Methionine:2- (3-Carboxy-3-Aminopropyl)-L-Histidine Methyltransferase, EC 2.1.1.98
   Peptide-2-[3-Carboxy-3-(Methylammonio)Propyl]-L-Histidine + S-Adenosyl-L-homocysteine + proton <=> Peptide-2-(3-Carboxy-3-Aminopropyl)-L-Histidine + S-Adenosyl-L-methionine  (cytosol)
   Genes: WP_000068701.1

9. alcohol:NAD+ oxidoreductase
   2-Hydroxymethylnaphthalene + Nicotinamide adenine dinucleotide <=> 2-Naphthaldehyde + proton + Nicotinamide adenine dinucleotide - reduced  (cytosol)
   Genes: A153_RS01040 or A153_RS11360 or A153_RS17230 or WP_001058802.1 or A153_RS19655 or A153_RS12990 or WP_000741518.1 or WP_000855625.1

10. alcohol:NAD+ oxidoreductase
   1-Hydroxymethylnaphthalene + Nicotinamide adenine dinucleotide <=> 1-Naphthaldehyde + proton + Nicotinamide adenine dinucleotide - reduced  (cytosol)
   Genes: WP_000741518.1 or WP_000855625.1 or A153_RS12990 or WP_001058802.1 or A153_RS17230 or A153_RS19655 or A153_RS11360 or A153_RS01040

11. NAD+:peptide-diphthamide N-(ADP-D-ribosyl)transferase
   Nicotinamide adenine dinucleotide + Peptide diphthamide <=> proton + Nicotinamide + Peptide N-(ADP-D-ribosyl)diphthamide  (cytosol)
   Genes: WP_000477811.1 or A153_RS18875

12. primary_alcohol:NAD+ oxidoreductase
   Primary alcohol + Nicotinamide adenine dinucleotide <=> Aldehyde + proton + Nicotinamide adenine dinucleotide - reduced  (cytosol)
   Genes: A153_RS11360 or A153_RS01040 or WP_000741518.1 or WP_000855625.1 or A153_RS12990 or A153_RS19655 or A153_RS17230 or WP_001058802.1

13. [Acetyl-CoA carboxylase] phosphate phosphohydrolase
   [Acetyl-CoA carboxylase] phosphate + Water <=> [Acetyl-CoA carboxylase] + proton + hydrogenphosphate  (cytosol)
   Genes: WP_000057871.1 or WP_000482901.1

14. Peroxidase (Multiple Substrates), EC 1.11.1.21, 1.11.1.6, 1.11.1.7
   Hydrogen peroxide + methanol => formaldehyde + 2 Water  (cytosol)
   Genes: (A153_RS09995 or A153_RS21260) or (A153_RS21260 or WP_001612789.1)

15. Secondary_alcohol:NAD+ oxidoreductase
   Secondary alcohol + Nicotinamide adenine dinucleotide <=> proton + Ketone + Nicotinamide adenine dinucleotide - reduced  (cytosol)
   Genes: A153_RS19655 or WP_001058802.1 or A153_RS17230 or WP_000741518.1 or WP_000855625.1 or A153_RS12990 or A153_RS01040 or A153_RS11360

Genes: WP_001090361.1, WP_001612133.1, A153_RS21190, A153_RS05145, WP_001219242.1, A153_RS02900, WP_000357259.1, WP_000658652.1, A153_RS18175, A153_RS17170, WP_000651599.1, WP_000861334.1, A153_RS21880, WP_000068701.1, A153_RS01040, A153_RS11360, A153_RS17230, WP_001058802.1, A153_RS19655, A153_RS12990, WP_000741518.1, WP_000855625.1, WP_000477811.1, A153_RS18875, WP_000057871.1, WP_000482901.1, A153_RS09995, A153_RS21260, WP_001612789.1

Subsystem: Miscellaneous